One subsystem of . (ModelSEED/MicrobiomeNotebooks), a genome-scale metabolic model of Slackia exigua ATCC 700122: 13 reactions and 17 genes.
The model file names no subsystems; reactions are grouped by the subsystem or pathway that their identifiers have in BiGG, VMH, KEGG or MetaCyc, so a group may be only a fragment of its pathway.

1. Carbon-dioxide:ammonia ligase (ADP-forming,carbamate-phosphorylating), EC 6.3.4.16, 6.3.4.16-
   H2O + 2 ATP + CO2 + NH3 → 2 ADP + Phosphate + 3 H+ + Carbamoylphosphate  (cytosol)
   Genes: BMFKAM_05980

2. L-Alanine:glyoxylate aminotransferase, EC 2.6.1.44
   L-Alanine + Glyoxalate → Pyruvate + Glycine  (cytosol)

3. L-Alanine:2-oxoglutarate aminotransferase, EC 2.6.1.2
   2-Oxoglutarate + L-Alanine ⇌ Pyruvate + L-Glutamate  (cytosol)
   Genes: BMFKAM_05770

4. L-glutamine:D-fructose-6-phosphate isomerase (deaminating), EC 2.6.1.16
   L-Glutamine + D-fructose-6-phosphate ⇌ L-Glutamate + D-Glucosamine phosphate  (cytosol)
   Genes: BMFKAM_00350

5. L-Glutamate:ammonia ligase (ADP-forming), EC 6.3.1.2
   ATP + NH3 + L-Glutamate → ADP + Phosphate + L-Glutamine + H+  (cytosol)
   Genes: BMFKAM_01460 or BMFKAM_01445 or BMFKAM_01460 or BMFKAM_01445

6. L-Glutamine amidohydrolase, EC 3.5.1.2, 3.5.1.38, 6.3.5.4
   H2O + L-Glutamine → NH3 + L-Glutamate  (cytosol)
   Genes: BMFKAM_04410 and BMFKAM_04415

7. L-Glutamate:NADP+ oxidoreductase (deaminating), EC 1.4.1.3, 1.4.1.4
   H2O + NADP + L-Glutamate ⇌ NADPH + NH3 + 2-Oxoglutarate + H+  (cytosol)
   Genes: BMFKAM_04695 or BMFKAM_03865

8. L-Aspartate:2-oxoglutarate aminotransferase, EC 2.6.1.1
   2-Oxoglutarate + L-Aspartate ⇌ L-Glutamate + Oxaloacetate  (cytosol)
   Genes: BMFKAM_00060 or BMFKAM_03170 or BMFKAM_06320 or BMFKAM_07770 or BMFKAM_08070 or BMFKAM_07770

9. L-Glutamate:NADP+ oxidoreductase (transaminating), EC 1.4.1.13
   NADP + 2 L-Glutamate ⇌ NADPH + 2-Oxoglutarate + L-Glutamine + H+  (cytosol)
   Genes: BMFKAM_03865

10. 2-(Nomega-L-arginino)succinate arginine-lyase (fumarate-forming), EC 4.3.2.1
   L-Argininosuccinate ⇌ L-Arginine + Fumarate  (cytosol)
   Genes: BMFKAM_00395

11. L-Citrulline:L-aspartate ligase (AMP-forming), EC 6.3.4.5
   ATP + L-Aspartate + Citrulline → PPi + AMP + 2 H+ + L-Argininosuccinate  (cytosol)
   Genes: BMFKAM_00390

12. L-Asparagine amidohydrolase, EC 3.5.1.1, 3.5.1.38
   H2O + L-Asparagine → NH3 + L-Aspartate  (cytosol)
   Genes: BMFKAM_05070

13. L-Aspartate:ammonia ligase (AMP-forming), EC 6.3.1.1, 6.3.5.4
   ATP + NH3 + L-Aspartate → PPi + AMP + 2 H+ + L-Asparagine  (cytosol)

Genes: BMFKAM_05770, BMFKAM_00395, BMFKAM_00350, BMFKAM_01460, BMFKAM_01445, BMFKAM_05980, BMFKAM_04410, BMFKAM_04415, BMFKAM_04695, BMFKAM_03865, BMFKAM_00060, BMFKAM_03170, BMFKAM_06320, BMFKAM_07770, BMFKAM_08070, BMFKAM_00390, BMFKAM_05070

Subsystem: Alanine, aspartate and glutamate metabolism